# Cardiolipin Biosynthesis CL(i-13:0/i-13:0/i-16:0/a-17:0) (SMP0057389, PW058310)

Organism: Homo sapiens
Category: Disease

## Summary
Cardiolipin (CL) is an important component of the inner mitochondrial membrane where it constitutes about 20% of the total lipid composition. It is essential for the optimal function of numerous enzymes that are involved in mitochondrial energy metabolism. (Wikipedia) Cardiolipin biosynthesis occurs mainly in the mitochondria, but there also exists an alternative synthesis route for CDP-diacylglycerol that takes place in the endoplasmic reticulum. This second route may supplement this pathway. All membrane-localized enzymes are coloured dark green in the image. First, dihydroxyacetone phosphate (or glycerone phosphate) from glycolysis is used by the cytosolic enzyme glycerol-3-phosphate dehydrogenase [NAD(+)] to synthesize sn-glycerol 3-phosphate. Second, the mitochondrial outer membrane enzyme glycerol-3-phosphate acyltransferase esterifies an acyl-group to the sn-1 position of sn-glycerol 3-phosphate to form 1-acyl-sn-glycerol 3-phosphate (lysophosphatidic acid or LPA). Third, the enzyme 1-acyl-sn-glycerol-3-phosphate acyltransferase converts LPA into phosphatidic acid (PA or 1,2-diacyl-sn-glycerol 3-phosphate) by esterifying an acyl-group to the sn-2 position of the glycerol backbone. PA is then transferred to the inner mitochondrial membrane to continue cardiolipin synthesis. Fourth, magnesium-dependent phosphatidate cytidylyltransferase catalyzes the conversion of PA into CDP-diacylglycerol. Fifth, CDP-diacylglycerol--glycerol-3-phosphate 3-phosphatidyltransferase synthesizes phosphatidylglycerophosphate (PGP). Sixth, phosphatidylglycerophosphatase and protein-tyrosine phosphatase dephosphorylates PGP to form phosphatidylglycerol (PG). Last, cardiolipin synthase catalyzes the synthesis of cardiolipin by transferring a phosphatidyl group from a second CDP-diacylglycerol to PG. It requires a divalent metal cation cofactor. Newly synthesized cardiolipins undergo remodeling, a process carried out by the enzyme tafazzin. A mutated tafazzin gene disrupts this post-synthetic remodeling and causes Barth syndrome (BTHS), an X-linked human disease (PMID: 16973164). BTHS patients seem to lack acyl specificity and consequently, many potential cardiolipin species can exist (PMID: 16226238).

## Reactions and transport
1. NADH + Dihydroxyacetone phosphate + Hydrogen Ion => NAD + Glycerol 3-phosphate; enzyme: Glycerol-3-phosphate dehydrogenase [NAD(+)], cytoplasmic (GPD1)
2. Isotridecanoyl-CoA + Glycerol 3-phosphate => Coenzyme A + LPA(i-13:0/0:0); enzyme: Glycerol-3-phosphate acyltransferase 1, mitochondrial (GPAM)
3. LPA(i-13:0/0:0) + Isotridecanoyl-CoA => Coenzyme A + PA(i-13:0/i-13:0); enzyme: 1-acyl-sn-glycerol-3-phosphate acyltransferase epsilon (AGPAT5)
4. Cytidine triphosphate + PA(i-13:0/i-13:0) => CDP-DG(i-13:0/i-13:0) + Pyrophosphate; enzyme: Phosphatidate cytidylyltransferase 2 (CDS2); EC 2.7.7.41
5. CDP-DG(i-13:0/i-13:0) + Glycerol 3-phosphate => Cytidine monophosphate + PGP(i-13:0/i-13:0); enzyme: CDP-diacylglycerol--glycerol-3-phosphate 3-phosphatidyltransferase, mitochondrial (PGS1); EC 2.7.8.5
6. Water + PGP(i-13:0/i-13:0) => Phosphate + PG(i-13:0/i-13:0); enzyme: Phosphatidylglycerophosphatase and protein-tyrosine phosphatase 1 (PTPMT1)
7. CDP-DG(i-16:0/a-17:0) + PG(i-13:0/i-13:0) => Cytidine monophosphate + CL(i-13:0/i-13:0/i-16:0/a-17:0); enzyme: Cardiolipin synthase (CRLS1)

## Linked pathways
Glycolysis via Dihydroxyacetone phosphate

## Proteins
Phosphatidate cytidylyltransferase 2 (CDS2, O95674); Cardiolipin synthase (CRLS1, Q9UJA2); CDP-diacylglycerol--glycerol-3-phosphate 3-phosphatidyltransferase, mitochondrial (PGS1, Q32NB8); Glycerol-3-phosphate acyltransferase 1, mitochondrial (GPAM, Q9HCL2); Glycerol-3-phosphate dehydrogenase [NAD(+)], cytoplasmic (GPD1, P21695); Phosphatidylglycerophosphatase and protein-tyrosine phosphatase 1 (PTPMT1, Q8WUK0); 1-acyl-sn-glycerol-3-phosphate acyltransferase epsilon (AGPAT5, Q9NUQ2)

## Metabolites
CDP-DG(i-13:0/i-13:0); CDP-DG(i-16:0/a-17:0); CL(i-13:0/i-13:0/i-16:0/a-17:0); Coenzyme A; Cytidine monophosphate; Cytidine triphosphate; Dihydroxyacetone phosphate; Glycerol 3-phosphate; Hydrogen Ion; Isotridecanoyl-CoA; LPA(i-13:0/0:0); NAD; NADH; PA(i-13:0/i-13:0); PG(i-13:0/i-13:0); PGP(i-13:0/i-13:0); Phosphate; Pyrophosphate; Water

## References
PMID 16678169, PMID 21173190, PMID 22409430, PMID 18238778, PMID 16460752, PMID 24549054, PMID 7772607, PMID 14702039, PMID 17974005